Glycine, serine and threonine metabolism in Borrelia hermsii
Subsystem of 140.36 (emmamglass/PATHGENN), a genome-scale metabolic model of Borrelia hermsii. It holds 3 reactions and 3 genes.
The model file names no subsystems; reactions are grouped by the subsystem or pathway that their identifiers have in BiGG, VMH, KEGG or MetaCyc, so a group may be only a fragment of its pathway.
Gene identifiers with a prefix, such as kci:CKCE_0405, appear to be sequence matches in KEGG and can belong to other species.

reaction | equation | compartment | EC | gene rule | PMID
rxn33374_c: Aspartate-Semialdehyde Dehydrogenase | 4-Phospho-L-aspartate + NADPH + H+ ⇌ L-Aspartate4-semialdehyde + NADP + Phosphate | cytosol | 1.2.1.11 | kci:CKCE_0405 | -
rxn01142_c: Creatine amidinohydrolase | Creatine + H2O → Urea + Sarcosine | cytosol | 3.5.3.3 | sagu:CDO87_10985 | -
rxn38130_c: 5,10-Methylenetetrahydrofolate:glycine hydroxymethyltransferase | L-Serine + Tetrahydrofolate ⇌ H2O + Glycine + 5-10-Methylenetetrahydrofolate | cytosol | 2.1.2.1 | bhi:L283_03005 | -